1307428.4 (emmamglass/PATHGENN): One carbon pool by folate
Organism: Fusobacterium nucleatum subsp. nucleatum ChDC F316
14 reactions and 12 genes.
The model file names no subsystems; reactions are grouped by the subsystem or pathway that their identifiers have in BiGG, VMH, KEGG or MetaCyc, so a group may be only a fragment of its pathway.
Gene identifiers with a prefix, such as acf:AciM339_1462, appear to be sequence matches in KEGG and can belong to other species.

1. 5-Formyltetrahydrofolate:L-glutamate N-formiminotransferase (rxn02283_c), EC 2.1.2.5
   5-Formyltetrahydrofolate + L-Glutamate -> N-Formyl-L-glutamate + H+ + Tetrahydrofolate  (cytosol)
   Genes: acf:AciM339_1462 or fnu:FN1407 or fnu:FN0741 or abi:Aboo_1135

2. 10-Formyltetrahydrofolate:L-methionyl-tRNA N-formyltransferase (rxn30128_c), EC 2.1.2.9
   10-Formyltetrahydrofolate + L-Methionyl-tRNA <-> Tetrahydrofolate + N-Formylmethionyl-tRNA + H+  (cytosol)
   Genes: tmr:Tmar_0918 or fnu:FN1489

3. 5,6,7,8-Tetrahydrofolate:Nadp+ Oxidoreductase (rxn12649_c), EC 1.5.1.3
   Folate + 2 NADPH + 2 H+ <-> 2 NADP + Tetrahydrofolate  (cytosol)
   Genes: fnu:FN0241

4. 5,6,7,8-tetrahydrofolate:NADP+ oxidoreductase (rxn30104_c), EC 1.5.1.3
   NADP + Tetrahydrofolate <-> NADPH + H+ + Dihydrofolate  (cytosol)
   Genes: fnu:FN0241

5. Dihydrofolate:NAD+ oxidoreductase (rxn01601_c), EC 1.5.1.3
   Dihydrofolate + NAD <-> NADH + H+ + Folate  (cytosol)
   Genes: fnu:FN0241

6. 5,6,7,8-Tetrahydrofolate:NAD+ oxidoreductase (rxn14120_c), EC 1.5.1.3
   2 NAD + Tetrahydrofolate <-> 2 NADH + 2 H+ + Folate  (cytosol)
   Genes: fnu:FN0241

7. Dihydrofolate:NADP+ oxidoreductase (rxn01602_c), EC 1.5.1.3
   NADP + Dihydrofolate <-> NADPH + H+ + Folate  (cytosol)
   Genes: fnu:FN0241

8. 5,6,7,8-Tetrahydrofolate:NAD+ oxidoreductase (rxn32434_c), EC 1.5.1.3
   NADH + H+ + Dihydrofolate <-> NAD + Tetrahydrofolate  (cytosol)
   Genes: fnu:FN0241

9. Formate--Tetrahydrofolate Ligase (rxn31923_c), EC 6.3.4.3
   ATP + Formate + Tetrahydrofolate <-> ADP + Phosphate + 10-Formyltetrahydrofolate  (cytosol)
   Genes: fnu:FN2082 or asac:ATHSA_0965

10. Methenyltetrahydrofolate Cyclohydrolase (rxn35246_c), EC 3.5.4.9
   H+ + 10-Formyltetrahydrofolate <-> H2O + 5-10-Methenyltetrahydrofolate  (cytosol)
   Genes: fnu:FN1488

11. 5-Formiminotetrahydrofolate ammonia-lyase (cyclizing) (rxn01654_c), EC 4.3.1.4
   5-Formiminotetrahydrofolate + 2 H+ <-> 5-10-Methenyltetrahydrofolate + NH3  (cytosol)
   Genes: acf:AciM339_1462 or abi:Aboo_1135

12. Methylenetetrahydrofolate Dehydrogenase (Nadp+) (rxn32777_c), EC 1.5.1.5
   NADPH + 5-10-Methenyltetrahydrofolate <-> NADP + 5-10-Methylenetetrahydrofolate  (cytosol)
   Genes: fnu:FN1488

13. N2-Formyl-N1-(5-phospho-D-ribosyl)glycinamide formyltransferase (rxn35343_c), EC 2.1.2.2
   2 H+ + Tetrahydrofolate + N-Formyl-GAR <-> H2O + 5-10-Methenyltetrahydrofolate + GAR  (cytosol)
   Genes: fnu:FN0985

14. 5-Formyltetrahydrofolate Cyclo-Ligase (rxn32228_c), EC 6.3.3.2
   ATP + 5-Formyltetrahydrofolate -> ADP + Phosphate + 5-10-Methenyltetrahydrofolate  (cytosol)
   Genes: fnu:FN0902